One subsystem of AGORA 1.03 Escherichia sp. 1_1_43, a genome-scale metabolic model of Escherichia sp. 1_1_43: 11 reactions and 8 genes.

- 6-amino-2-oxohexanoic acid ⇌ 1-piperideine-2-carboxylate + H2O in the cytosol. 6-Amino-2-oxohexanoate cyclation, no gene assigned.
- L-Aspartate 4-semialdehyde + pyruvate → 2,3-Dihydrodipicolinate + 2 H2O + H+ in the cytosol. dihydrodipicolinate synthase, encoded by 457400.3.peg.464.
- 2,3-Dihydrodipicolinate + H+ + NADPH → NADP+ + 2,3,4,5-Tetrahydrodipicolinate in the cytosol. dihydrodipicolinate reductase (NADPH) (EC 1.3.1.26), encoded by 457400.3.peg.107.
- LL-2,6-Diaminoheptanedioate + 2-Oxoglutarate ⇌ L-glutamate(1-) + H2O + H+ + 2,3,4,5-Tetrahydrodipicolinate in the cytosol. L,L-diaminopimelate aminotransferase, no gene assigned.
- 2-Oxoglutarate + N-Succinyl-LL-2,6-diaminoheptanedioate ⇌ L-glutamate(1-) + N-Succinyl-2-L-amino-6-oxoheptanedioate in the cytosol. succinyldiaminopimelate transaminase (EC 2.6.1.17), encoded by 457400.3.peg.1402.
- H2O + Succinyl-CoA + 2,3,4,5-Tetrahydrodipicolinate → CoA + N-Succinyl-2-L-amino-6-oxoheptanedioate in the cytosol. tetrahydrodipicolinate succinylase (EC 2.3.1.117), encoded by 457400.3.peg.248.
- L-2-Amino-6-oxopimelate → H2O + H+ + 2,3,4,5-Tetrahydrodipicolinate in the cytosol. L-2-Amino-6-oxopimelate conversion to 2,3,4,5-Tetrahydrodipicolinate (spontaneous), no gene assigned.
- H2O + N-Succinyl-LL-2,6-diaminoheptanedioate → LL-2,6-Diaminoheptanedioate + Succinate in the cytosol. succinyl-diaminopimelate desuccinylase (EC 3.5.1.18), no gene assigned.
- LL-2,6-Diaminoheptanedioate ⇌ meso-2,6-Diaminoheptanedioate in the cytosol. diaminopimelate epimerase (EC 5.1.1.7), encoded by 457400.3.peg.1875.
- meso-2,6-Diaminoheptanedioate + H+ → CO2 + L-lysinium(1+) in the cytosol. diaminopimelate decarboxylase (EC 4.1.1.20), encoded by 457400.3.peg.828.
- H+ + L-lysinium(1+) → 1,5-Diaminopentane + CO2 in the cytosol. lysine decarboxylase (EC 4.1.1.18), encoded by 457400.3.peg.269 or 457400.3.peg.414.

Subsystem: Lysine metabolism